Cardiolipin Biosynthesis CL(22:6(4Z,7Z,10Z,13Z,16Z,19Z)/20:4(5Z,8Z,11Z,14Z)/18:2(9Z,12Z)/16:0) (SMP0251268)

Organism: Homo sapiens
Category: Metabolite Pathway / Metabolic

Summary:
Cardiolipin (CL) is an important component of the inner mitochondrial membrane where it constitutes about 20% of the total lipid composition. It is essential for the optimal function of numerous enzymes that are involved in mitochondrial energy metabolism (Wikipedia). Cardiolipin biosynthesis occurs mainly in the mitochondria, but there also exists an alternative synthesis route for CDP-diacylglycerol that takes place in the endoplasmic reticulum. This second route may supplement this pathway. All membrane-localized enzymes are coloured dark green in the image. First, dihydroxyacetone phosphate (or glycerone phosphate) from glycolysis is used by the cytosolic enzyme glycerol-3-phosphate dehydrogenase [NAD(+)] to synthesize sn-glycerol 3-phosphate. Second, the mitochondrial outer membrane enzyme glycerol-3-phosphate acyltransferase esterifies an acyl-group to the sn-1 position of sn-glycerol 3-phosphate to form 1-acyl-sn-glycerol 3-phosphate (lysophosphatidic acid or LPA). Third, the enzyme 1-acyl-sn-glycerol-3-phosphate acyltransferase converts LPA into phosphatidic acid (PA or 1,2-diacyl-sn-glycerol 3-phosphate) by esterifying an acyl-group to the sn-2 position of the glycerol backbone. PA is then transferred to the inner mitochondrial membrane to continue cardiolipin synthesis. Fourth, magnesium-dependent phosphatidate cytidylyltransferase catalyzes the conversion of PA into CDP-diacylglycerol. Fifth, CDP-diacylglycerol--glycerol-3-phosphate 3-phosphatidyltransferase synthesizes phosphatidylglycerophosphate (PGP). Sixth, phosphatidylglycerophosphatase and protein-tyrosine phosphatase dephosphorylates PGP to form phosphatidylglycerol (PG). Last, cardiolipin synthase catalyzes the synthesis of cardiolipin by transferring a phosphatidyl group from a second CDP-diacylglycerol to PG. It requires a divalent metal cation cofactor.

Reactions among these elements:
1. Dihydroxyacetone phosphate + NADH => Glycerol 3-phosphate + NAD; catalyst: Glycerol-3-phosphate dehydrogenase [NAD(+)], cytoplasmic (GPD1)
2. Docosahexaenoyl-CoA + Glycerol 3-phosphate => Coenzyme A + LysoPA(22:6(4Z,7Z,10Z,13Z,16Z,19Z)/0:0); catalyst: Glycerol-3-phosphate acyltransferase (GPAM)
3. LysoPA(22:6(4Z,7Z,10Z,13Z,16Z,19Z)/0:0) + Arachidonyl-CoA => PA(22:6(4Z,7Z,10Z,13Z,16Z,19Z)/20:4(5Z,8Z,11Z,14Z)) + Coenzyme A; catalyst: 1-Acyl-sn-glycerol-3-phosphate acyltransferase epsilon (AGPAT5)
4. Cytidine triphosphate + PA(22:6(4Z,7Z,10Z,13Z,16Z,19Z)/20:4(5Z,8Z,11Z,14Z)) => Pyrophosphate + CDP-DG(22:6(4Z,7Z,10Z,13Z,16Z,19Z)/20:4(5Z,8Z,11Z,14Z)); catalyst: Phosphatidate cytidylyltransferase 2 (CDS2)
5. CDP-DG(22:6(4Z,7Z,10Z,13Z,16Z,19Z)/20:4(5Z,8Z,11Z,14Z)) + Glycerol 3-phosphate => PGP(22:6(4Z,7Z,10Z,13Z,16Z,19Z)/20:4(5Z,8Z,11Z,14Z)) + Cytidine monophosphate; catalyst: CDP-diacylglycerol--glycerol-3-phosphate 3-phosphatidyltransferase, mitochondrial (PGS1)

Proteins:
Glycerol-3-phosphate dehydrogenase [NAD(+)], cytoplasmic (GPD1, P21695); 1-Acyl-sn-glycerol-3-phosphate acyltransferase epsilon (AGPAT5, Q9NUQ2); Phosphatidate cytidylyltransferase 2 (CDS2, O95674); CDP-diacylglycerol--glycerol-3-phosphate 3-phosphatidyltransferase, mitochondrial (PGS1, Q32NB8); Phosphatidylglycerophosphatase and protein-tyrosine phosphatase 1 (PTPMT1, Q8WUK0); Cardiolipin synthase (CRLS1, Q9UJA2); Glycerol-3-phosphate acyltransferase

Genes in the diagram:
GPAM

Metabolites:
Arachidonyl-CoA; CDP-DG(18:2(9Z,12Z)/16:0); CDP-DG(22:6(4Z,7Z,10Z,13Z,16Z,19Z)/20:4(5Z,8Z,11Z,14Z)); Coenzyme A; Cytidine monophosphate; Cytidine triphosphate; Dihydroxyacetone phosphate; Docosahexaenoyl-CoA; Glycerol 3-phosphate; Hydrogen Ion; LysoPA(22:6(4Z,7Z,10Z,13Z,16Z,19Z)/0:0); NAD; NADH; PA(22:6(4Z,7Z,10Z,13Z,16Z,19Z)/20:4(5Z,8Z,11Z,14Z)); PG(16:0/16:0); PGP(22:6(4Z,7Z,10Z,13Z,16Z,19Z)/20:4(5Z,8Z,11Z,14Z)); Phosphate; Pyrophosphate; Water

References:
PMID 16678169, PMID 21173190, PMID 22409430, PMID 16460752, PMID 24549054, PMID 7772607, PMID 14702039, PMID 17974005